Generated by homology with MetaCyc database (JunGeng/Microbiota-D3): pyrimidine deoxyribonucleotides biosynthesis from CTP
Organism: Bilophila wadsworthia ATCC 49260
5 reactions and 5 genes.

- ATP + dTMP -> ADP + dTDP in the system. thymidylate kinase;dTMP kinase (EC 2.7.4.12, 2.7.4.13, 2.7.4.9), encoded by WP_005028369.1.
- ATP + dTDP -> ADP + dTTP in the system. dTDP kinase (EC 2.7.4.6), encoded by ndk or WP_029434915.1.
- dCMP + H+ + H2O -> ammonium + dUMP in the system. deoxycytidylate deaminase;dCMP deaminase (EC 3.5.4.12), encoded by WCP94_RS10360.
- CDP + Red-Thioredoxin -> dCDP + Ox-Thioredoxin + H2O in the system. CDP reductase (EC 1.17.4.1), encoded by WP_029436818.1.
- ATP + dCDP -> ADP + dCTP in the system. dCDP kinase (EC 2.7.4.6), encoded by ndk or WP_029434915.1.